BiGGr 562_13780: Membrane Lipid Metabolism
Organism: Escherichia coli (genome 562.13780)
29 reactions and 10 genes.
The model file names no subsystems; reactions are grouped by the subsystem or pathway that their identifiers have in BiGG, VMH, KEGG or MetaCyc, so a group may be only a fragment of its pathway.

reaction | equation | compartment | EC | gene rule | PMID
CTECOAI8: 3-cis-2-trans-enoyl-CoA isomerase | oleoyl-CoA(4-) <=> trans-2-octadecenoyl-CoA(4-) | cytosol | 5.3.3.8 | COJAGOOJ_03922 | -
ECOAH8: 3-hydroxyacyl-CoA dehydratase (3-hydroxyoctadecanoyl-CoA) | (3S)-3-hydroxyoctadecanoyl-CoA(4-) <=> H2O + trans-2-octadecenoyl-CoA(4-) | cytosol | 4.2.1.134, 4.2.1.17 | COJAGOOJ_00917 or COJAGOOJ_03922 | -
CTECOAI6: 3-cis-2-trans-enoyl-CoA isomerase | (9Z)-myristoleoyl-CoA(4-) <=> trans-tetradec-2-enoyl-CoA(4-) | cytosol | 5.3.3.8 | COJAGOOJ_03922 | -
ECOAH6: 3-hydroxyacyl-CoA dehydratase (3-hydroxytetradecanoyl-CoA) | (S)-3-hydroxytetradecanoyl-CoA(4-) <=> H2O + trans-tetradec-2-enoyl-CoA(4-) | cytosol | 4.2.1.17, 4.2.1.74 | COJAGOOJ_00917 or COJAGOOJ_03922 | -
CTECOAI7: 3-cis-2-trans-enoyl-CoA isomerase | palmitoleoyl-CoA(4-) <=> (E)-hexadec-2-enoyl-CoA(4-) | cytosol | 5.3.3.8 | COJAGOOJ_03922 | -
ECOAH7: 3-hydroxyacyl-CoA dehydratase (3-hydroxyhexadecanoyl-CoA) | (S)-3-hydroxypalmitoyl-CoA(4-) <=> H2O + (E)-hexadec-2-enoyl-CoA(4-) | cytosol | 4.2.1.17, 4.2.1.74 | COJAGOOJ_00917 or COJAGOOJ_03922 | -
ECOAH4: 3-hydroxyacyl-CoA dehydratase (3-hydroxydecanoyl-CoA) | (S)-3-hydroxydecanoyl-CoA(4-) <=> trans-dec-2-enoyl-CoA(4-) + H2O | cytosol | 4.2.1.17, 4.2.1.74 | COJAGOOJ_00917 or COJAGOOJ_03922 | -
ACCOAC: acetyl-CoA carboxylase | acetyl-CoA(4-) + ATP(4-) + hydrogencarbonate => ADP(3-) + hydron + malonyl-CoA(5-) + phosphate | cytosol | 6.4.1.2 | COJAGOOJ_00943 and COJAGOOJ_00021 and COJAGOOJ_00020 and COJAGOOJ_03162 | -
HACD6i: 3-hydroxyacyl-CoA dehydrogenase (3-oxotetradecanoyl-CoA) | 3-oxotetradecanoyl-CoA(4-) + hydron + NADH(2-) <=> (S)-3-hydroxytetradecanoyl-CoA(4-) + NAD(1-) | cytosol | 1.1.1.211, 1.1.1.35 | COJAGOOJ_03922 or COJAGOOJ_00917 | -
HACD4: 3-hydroxyacyl-CoA dehydrogenase (3-oxodecanoyl-CoA) | 3-oxodecanoyl-CoA(4-) + hydron + NADH(2-) <=> (S)-3-hydroxydecanoyl-CoA(4-) + NAD(1-) | cytosol | 1.1.1.211, 1.1.1.35 | COJAGOOJ_03922 or COJAGOOJ_00917 | -
HACD5: 3-hydroxyacyl-CoA dehydrogenase (3-oxododecanoyl-CoA) | 3-oxolauroyl-CoA(4-) + hydron + NADH(2-) <=> (S)-3-hydroxylauroyl-CoA(4-) + NAD(1-) | cytosol | 1.1.1.211, 1.1.1.35 | COJAGOOJ_03922 or COJAGOOJ_00917 | -
ECOAH5: 3-hydroxyacyl-CoA dehydratase (3-hydroxydodecanoyl-CoA) | (S)-3-hydroxylauroyl-CoA(4-) <=> trans-dodec-2-enoyl-CoA(4-) + H2O | cytosol | 4.2.1.17, 4.2.1.74 | COJAGOOJ_00917 or COJAGOOJ_03922 | -
HACD7: 3-hydroxyacyl-CoA dehydrogenase (3-oxohexadecanoyl-CoA) | 3-oxopalmitoyl-CoA(4-) + hydron + NADH(2-) <=> (S)-3-hydroxypalmitoyl-CoA(4-) + NAD(1-) | cytosol | 1.1.1.211, 1.1.1.35 | COJAGOOJ_00917 or COJAGOOJ_03922 | -
HACD1i: 3-hydroxyacyl-CoA dehydrogenase (acetoacetyl-CoA) | acetoacetyl-CoA(4-) + hydron + NADH(2-) <=> (S)-3-hydroxybutanoyl-CoA(4-) + NAD(1-) | cytosol | 1.1.1.35 | COJAGOOJ_03922 or COJAGOOJ_00917 | -
ECOAH1: 3-hydroxyacyl-CoA dehydratase (3-hydroxybutanoyl-CoA) | (S)-3-hydroxybutanoyl-CoA(4-) <=> crotonoyl-CoA(4-) + H2O | cytosol | 4.2.1.150, 4.2.1.17, 4.2.1.55 | COJAGOOJ_00917 or COJAGOOJ_03922 | -
HACD2i: 3-hydroxyacyl-CoA dehydrogenase (3-oxohexanoyl-CoA) | 3-oxohexanoyl-CoA(4-) + hydron + NADH(2-) <=> (S)-3-hydroxyhexanoyl-CoA(4-) + NAD(1-) | cytosol | 1.1.1.211, 1.1.1.35 | COJAGOOJ_03922 or COJAGOOJ_00917 | -
ECOAH2: 3-hydroxyacyl-CoA dehydratase (3-hydroxyhexanoyl-CoA) | (S)-3-hydroxyhexanoyl-CoA(4-) <=> H2O + trans-hex-2-enoyl-CoA(4-) | cytosol | 4.2.1.17, 4.2.1.74 | COJAGOOJ_00917 or COJAGOOJ_03922 | -
HACD3: 3-hydroxyacyl-CoA dehydrogenase (3-oxooctanoyl-CoA) | 3-oxooctanoyl-CoA(4-) + hydron + NADH(2-) <=> (S)-3-hydroxyoctanoyl-CoA(4-) + NAD(1-) | cytosol | 1.1.1.211, 1.1.1.35 | COJAGOOJ_03922 or COJAGOOJ_00917 | -
ECOAH3: 3-hydroxyacyl-CoA dehydratase (3-hydroxyoctanoyl-CoA) | (S)-3-hydroxyoctanoyl-CoA(4-) <=> H2O + trans-oct-2-enoyl-CoA(4-) | cytosol | 4.2.1.17, 4.2.1.74 | COJAGOOJ_00917 or COJAGOOJ_03922 | -
HACD8: 3-hydroxyacyl-CoA dehydrogenase (3-oxooctadecanoyl-CoA), peroxisomal | 3-oxooctadecanoyl-CoA(4-) + hydron + NADH(2-) <=> (3S)-3-hydroxyoctadecanoyl-CoA(4-) + NAD(1-) | cytosol | 1.1.1.35 | COJAGOOJ_03922 or COJAGOOJ_00917 | -
ACACT12: acetyl-CoA C-acyltransferase (tetradecanoyl-CoA) (r) | acetyl-CoA(4-) + myristoyl-CoA(4-) <=> 3-oxopalmitoyl-CoA(4-) + coenzyme A(4-) | cytosol | - | COJAGOOJ_00916 or COJAGOOJ_03923 | -
ACACT2r: acetyl-CoA C-acyltransferase (butanoyl-CoA) (r) | acetyl-CoA(4-) + butyryl-CoA(4-) <=> 3-oxohexanoyl-CoA(4-) + coenzyme A(4-) | cytosol | 2.3.1.16, 2.3.1.9 | COJAGOOJ_00916 or COJAGOOJ_03923 | -
ACACT3r: acetyl-CoA C-acyltransferase (hexanoyl-CoA) (r) | acetyl-CoA(4-) + hexanoyl-CoA(4-) <=> 3-oxooctanoyl-CoA(4-) + coenzyme A(4-) | cytosol | 2.3.1.9 | COJAGOOJ_00916 or COJAGOOJ_03923 | -
ACACT4r: acetyl-CoA C-acyltransferase (octanoyl-CoA) (r) | acetyl-CoA(4-) + octanoyl-CoA(4-) <=> 3-oxodecanoyl-CoA(4-) + coenzyme A(4-) | cytosol | 2.3.1.16, 2.3.1.9 | COJAGOOJ_00916 or COJAGOOJ_03923 | -
ACACT5r: acetyl-CoA C-acyltransferase (decanoyl-CoA) (r) | acetyl-CoA(4-) + decanoyl-CoA(4-) <=> 3-oxolauroyl-CoA(4-) + coenzyme A(4-) | cytosol | 2.3.1.9 | COJAGOOJ_03923 or COJAGOOJ_00916 | -
ACACT9: acetyl-CoA C-acyltransferase (dodecanoyl-CoA) (r) | acetyl-CoA(4-) + lauroyl-CoA(4-) <=> 3-oxotetradecanoyl-CoA(4-) + coenzyme A(4-) | cytosol | - | COJAGOOJ_00916 or COJAGOOJ_03923 | -
ACACT1r: acetyl-CoA C-acetyltransferase | 2 acetyl-CoA(4-) <=> acetoacetyl-CoA(4-) + coenzyme A(4-) | cytosol | 2.3.1.9 | COJAGOOJ_01034 or COJAGOOJ_00916 or COJAGOOJ_03923 | -
ACACT8r: acetyl-CoA acyltransferase (hexadecanoyl-CoA), (r) | 3-oxooctadecanoyl-CoA(4-) + coenzyme A(4-) <=> acetyl-CoA(4-) + palmitoyl-CoA(4-) | cytosol | - | COJAGOOJ_00916 or COJAGOOJ_03923 | -
ACOXT: acetyl-CoA:oxalate CoA-transferase | acetyl-CoA(4-) + oxalate(2-) <=> acetate + oxalyl-CoA(5-) | cytosol | - | COJAGOOJ_00884 | -